Organism: Mus musculus
Category: Metabolite Pathway / Metabolic
Propagated by homology from SMP0032751

Summary:
A triglyceride (TG, triacylglycerol, TAG, or triacylglyceride) is an ester derived from glycerol and three fatty acids. Triglycerides are the main constituents of body fat in humans and other animals, as well as vegetable fat. They are also present in the blood to enable the bidirectional transference of adipose fat and blood glucose from the liver, and are a major component of human skin oils (Wikipedia). De novo biosynthesis of triglycerides is also known as the phosphatidic acid pathway, and it is mainly associated with the liver and adipose tissue. All membrane-localized enzymes are coloured dark green in the image. First, dihydroxyacetone phosphate (or glycerone phosphate) from glycolysis is used by the cytosolic enzyme glycerol-3-phosphate dehydrogenase [NAD(+)] to synthesize sn-glycerol 3-phosphate. Second, the mitochondrial outer membrane enzyme glycerol-3-phosphate acyltransferase esterifies an acyl-group to the sn-1 position of sn-glycerol 3-phosphate to form 1-acyl-sn-glycerol 3-phosphate (lysophosphatidic acid or LPA). The next three steps are localized to the endoplasmic reticulum membrane. The enzyme 1-acyl-sn-glycerol-3-phosphate acyltransferase converts LPA into phosphatidic acid (1,2-diacyl-sn-glycerol 3-phosphate) by esterifying an acyl-group to the sn-2 position of the glycerol backbone. Next, magnesium-dependent phosphatidate phosphatase catalyzes the conversion of phosphatidic acid into diacylglycerol. Last, the enzyme diacylglycerol O-acyltransferase synthesizes triacylglycerol from diacylglycerol and a fatty acyl-CoA.

Steps:
1. NADH + Dihydroxyacetone phosphate + Hydrogen Ion => NAD + Glycerol 3-phosphate; enzyme: Glycerol-3-phosphate dehydrogenase [NAD(+)], cytoplasmic (Gpd1)
2. Palmityl-CoA + Glycerol 3-phosphate => Coenzyme A + LPA(16:0/0:0); enzyme: Glycerol-3-phosphate acyltransferase 1, mitochondrial (Gpam)
3. Transport: LPA(16:0/0:0) [Mitochondrial Outer Membrane] => LPA(16:0/0:0) [Endoplasmic Reticulum Membrane]
4. LPA(16:0/0:0) + Stearidonoyl-CoA => Coenzyme A + PA(16:0/18:4(6Z,9Z,12Z,15Z)); enzyme: 1-acyl-sn-glycerol-3-phosphate acyltransferase beta (Agpat2)
5. PA(16:0/18:4(6Z,9Z,12Z,15Z)) + Water => DG(16:0/18:4(6Z,9Z,12Z,15Z)/0:0) + Phosphate; enzyme: Phosphatidate phosphatase LPIN1 (Lpin1)
6. DG(16:0/18:4(6Z,9Z,12Z,15Z)/0:0) + Eicosadienoyl-CoA => Coenzyme A + TG(16:0/18:4(6Z,9Z,12Z,15Z)/20:2(11Z,14Z)); enzyme: Diacylglycerol O-acyltransferase 1 (Dgat1)

Linked pathways:
Glycolysis via Dihydroxyacetone phosphate

Proteins:
Diacylglycerol O-acyltransferase 1 (Dgat1, Q9Z2A7); Glycerol-3-phosphate acyltransferase 1, mitochondrial (Gpam, Q61586); Phosphatidate phosphatase LPIN1 (Lpin1, Q91ZP3); 1-acyl-sn-glycerol-3-phosphate acyltransferase beta (Agpat2, Q8K3K7); Glycerol-3-phosphate dehydrogenase [NAD(+)], cytoplasmic (Gpd1, P13707)

Metabolites:
Coenzyme A; DG(16:0/18:4(6Z,9Z,12Z,15Z)/0:0); Dihydroxyacetone phosphate; Eicosadienoyl-CoA; Glycerol 3-phosphate; Hydrogen Ion; LPA(16:0/0:0); NAD; NADH; PA(16:0/18:4(6Z,9Z,12Z,15Z)); Palmityl-CoA; Phosphate; Stearidonoyl-CoA; TG(16:0/18:4(6Z,9Z,12Z,15Z)/20:2(11Z,14Z)); Water

References:
PMID 8944226, PMID 3027100, PMID 3755721, PMID 3015943, PMID 11792863, PMID 11138012, PMID 16141072

Pathway: De Novo Triacylglycerol Biosynthesis TG(16:0/18:4(6Z,9Z,12Z,15Z)/20:2(11Z,14Z)) (SMP0065304, PW066314)